Glycolysis / Gluconeogenesis in an organism or community that the file does not name
Subsystem of iTgon (maureencarey/paradigm), a genome-scale metabolic model of an organism or community that the file does not name. It holds 11 reactions.
The model file names no subsystems; reactions are grouped by the subsystem or pathway that their identifiers have in BiGG, VMH, KEGG or MetaCyc, so a group may be only a fragment of its pathway.

- Glycerol 3-phosphate + Nicotinamide adenine dinucleotide → Dihydroxyacetone phosphate + H+ + Nicotinamide adenine dinucleotide - reduced in the cytoplasm. Sn-Glycerol-3-phosphate:NAD+ 2-oxidoreductase Glycerophospholipid metabolism EC:1.1.1.8 (EC 1.1.1.94), no gene assigned.
- D-Fructose 1,6-bisphosphate ⇌ Dihydroxyacetone phosphate + Glyceraldehyde 3-phosphate in the cytoplasm. Fructose-bisphosphate aldolase (EC 4.1.2.13), no gene assigned.
- Dihydroxyacetone phosphate ⇌ Glyceraldehyde 3-phosphate in the cytoplasm. Triose-phosphate isomerase (EC 5.3.1.1), no gene assigned.
- Glyceraldehyde 3-phosphate + Nicotinamide adenine dinucleotide + Phosphate ⇌ 3-Phospho-D-glyceroyl phosphate + H+ + Nicotinamide adenine dinucleotide - reduced in the cytoplasm. Glyceraldehyde-3-phosphate dehydrogenase (EC 1.2.1.12, 1.2.1.59), no gene assigned.
- 3-Phospho-D-glyceroyl phosphate + ADP ⇌ 3-Phospho-D-glycerate + ATP in the cytoplasm. PGK (EC 2.7.2.3), no gene assigned.
- D-Glycerate 2-phosphate ⇌ 3-Phospho-D-glycerate in the cytoplasm. Phosphoglycerate mutase (EC 5.4.2.1, 5.4.2.12, 5.4.2.11), no gene assigned.
- D-Glycerate 2-phosphate ⇌ H2O + Phosphoenolpyruvate in the cytoplasm. Enolase (EC 4.2.1.11), no gene assigned.
- ADP + H+ + Phosphoenolpyruvate → ATP + Pyruvate in the cytoplasm. Pyruvate kinase (EC 2.7.1.40), no gene assigned.
- L-Lactate + Nicotinamide adenine dinucleotide ⇌ H+ + Nicotinamide adenine dinucleotide - reduced + Pyruvate in the cytoplasm. L-lactate dehydrogenase (EC 1.1.1.27), no gene assigned.
- D-Glucose 6-phosphate ⇌ D-Fructose 6-phosphate in the cytoplasm. Glucose-6-phosphate isomerase (EC 5.3.1.9), no gene assigned.
- D-Fructose 6-phosphate + Diphosphate → D-Fructose 1,6-bisphosphate + H+ + Phosphate in the cytoplasm. Phosphofructokinase (ppi-dependent (EC 2.7.1.90), no gene assigned.